Arginine and proline metabolism in Escherichia coli 3 2303
Subsystem of AGORA2 Escherichia coli 3 2303, a genome-scale metabolic model of Escherichia coli 3 2303, version 2.01. It holds 44 reactions and 65 genes.

reaction | equation | compartment | EC | gene rule | PMID
1-Pyrroline-4-hydroxy-2-carboxylate aminohydrolase (decyclizing) | 1-Pyrroline-4-hydroxy-2-carboxylate + Water + proton <=> 2,5-Dioxopentanoate + Ammonium | cytosol | 3.5.4.22 | EC32303_RS20560 | -
5-deoxyadenosine nuclosidase | 5-Deoxyadenosine + Water => 5-deoxyribose + Adenine | cytosol | - | - | -
Trans-aconitate methyltransferase | trans-Aconitate + S-Adenosyl-L-methionine => E-3-carboxy-2-pentenedioate 6-methyl ester + S-Adenosyl-L-homocysteine | cytosol | 2.1.1.144 | WP_001286597.1 or EC32303_RS08050 | -
S-Adenosyl-L-methionine:[myelin-basic-protein]-arginine N-omega methyltransferase | S-Adenosyl-L-methionine + [Myeline basic protein] L-arginine <=> S-Adenosyl-L-homocysteine + proton + [Myeline basic protein] N(omega)-methyl-L-arginine | cytosol | - | WP_000096011.1 | -
acetylornithine transaminase | N(2)-acetyl-L-ornithine + 2-Oxoglutarate <=> 2-acetamido-5-oxopentanoate + L-glutamate | cytosol | 2.6.1.11 | 869691.4.2252_7.peg | -
glutamate 5-kinase | ATP + L-glutamate => ADP + L-Glutamate 5-phosphate | cytosol | 2.7.2.11 | 869691.4.4459.peg | -
Glutamate-5-semialdehyde dehydrogenase, reversible | L-Glutamate 5-phosphate + proton + Nicotinamide adenine dinucleotide phosphate - reduced <=> L-Glutamate 5-semialdehyde + Nicotinamide adenine dinucleotide phosphate + hydrogenphosphate | cytosol | 1.2.1.41 | EC32303_RS02105 | -
ornithine transacetylase | N(2)-acetyl-L-ornithine + L-glutamate <=> N-acetyl-L-glutamate(2-) + Ornithine | cytosol | 2.3.1.35 | 869691.4.2253.peg | -
acetylglutamate kinase | N-acetyl-L-glutamate(2-) + ATP => N-acetyl-L-gamma-glutamyl phosphate(3-) + ADP | cytosol | 2.7.2.8 | (WP_001295507.1 or EC32303_RS12310) or (WP_001295507.1 or EC32303_RS12310) | -
L-Arginine:glycine amidinotransferase | 4-Aminobutanoate + L-arginine <=> 4-Guanidinobutanoate + Ornithine | cytosol | - | EC32303_RS22495 or WP_000130189.1 or EC32303_RS09365 or EC32303_RS11555 or EC32303_RS12250 or WP_001003697.1 | -
4-Guanidinobutanoate amidinohydrolase | 4-Guanidinobutanoate + Water <=> 4-Aminobutanoate + Urea | cytosol | - | WP_001301240.1 or EC32303_RS02400 | -
Adenosylmethionine Decarboxylase | S-Adenosyl-L-methionine + proton => S-Adenosylmethioninamine + Carbon dioxide | cytosol | 4.1.1.50 | EC32303_RS09875 | -
allophanate hydrolase | Allophanate + Water + 3 proton => 2 Carbon dioxide + 2 Ammonium | cytosol | 3.5.1.54 | WP_000912724.1 or (EC32303_RS21815 and EC32303_RS21810) | -
amidase | 4-Guanidinobutanamide + Water => 4-Guanidinobutanoate + Ammonium | cytosol | 3.5.1.4 | EC32303_RS01990 | -
amidase | Water + 2-Phenylacetamide => Ammonium + phenylacetate | cytosol | 3.5.1.4 | EC32303_RS01990 | -
amidase | Acetamide + Water => Acetate + Ammonium | cytosol | 3.5.1.4 | EC32303_RS01990 | -
amidase | Acrylamide + Water => acrylate + Ammonium | cytosol | 3.5.1.4 | EC32303_RS01990 | -
arginine decarboxylase | L-arginine + proton => agmatinium(2+) + Carbon dioxide | cytosol | 4.1.1.19 | EC32303_RS01345 or EC32303_RS00175 or (WP_000978651.1 or WP_001300904.1) | -
agmatinase | agmatinium(2+) + Water => Putrescine + Urea | cytosol | 3.5.3.11 | EC32303_RS00170 or WP_000105566.1 | -
Spermidine:putrescine 4-aminobutyltransferase | Putrescine + Spermidine <=> trimethylenediaminium + Homospermidine | cytosol | - | EC32303_RS12210 or WP_001295694.1 | -
Putrescine:putrescine 4-aminobutyltransferase (ammonia-forming) | 2 Putrescine <=> Homospermidine + Ammonium | cytosol | - | WP_001295694.1 or EC32303_RS12210 | -
Putrescine Transaminase | 2-Oxoglutarate + Putrescine => 4-Aminobutanal + L-glutamate | cytosol | 2.6.1.29 | WP_001301395.1 or EC32303_RS00885 | -
Arginine racemase | L-arginine <=> D-arginine | cytosol | - | EC32303_RS11075 or EC32303_RS04200 | -
Arginine succinyltransferase | L-arginine + Succinyl-CoA => Coenzyme A + proton + N2-Succinyl-L-arginine | cytosol | 2.3.1.109 | WP_000989408.1 or EC32303_RS14420 | -
Succinylarginine dihydrolase | 2 Water + 2 proton + N2-Succinyl-L-arginine => Carbon dioxide + 2 Ammonium + N2-Succinyl-L-ornithine | cytosol | 2.6.1.69 | EC32303_RS14410 or WP_000994973.1 | -
Succinylornithine transaminase | 2-Oxoglutarate + N2-Succinyl-L-ornithine => L-glutamate + N2-Succinyl-L-glutamate 5-semialdehyde | cytosol | 2.6.1.81 | EC32303_RS14425 | -
Succinylglutamic semialdehyde dehydrogenase | Water + Nicotinamide adenine dinucleotide + N2-Succinyl-L-glutamate 5-semialdehyde => 2 proton + Nicotinamide adenine dinucleotide - reduced + N2-Succinyl-L-glutamate | cytosol | 1.2.1.71 | EC32303_RS14415 | -
Succinylglutamate desuccinylase | Water + N2-Succinyl-L-glutamate => L-glutamate + Succinate | cytosol | 3.5.1.96 | (WP_000368506.1 or EC32303_RS14405) or (WP_000368506.1 or EC32303_RS14405) | -
Carbamate kinase | ATP + Carbon dioxide + Ammonium => ADP + Carbamoyl phosphate + 2 proton | cytosol | - | EC32303_RS02340 or WP_000855388.1 or EC32303_RS21060 | -
N-acetylornithine carbamoyltransferase | N(2)-acetyl-L-ornithine + Carbamoyl phosphate => N-Acetyl-L-citrulline + hydrogenphosphate | cytosol | 2.1.3.9 | EC32303_RS11560 or WP_000087280.1 or WP_000098614.1 or EC32303_RS00160 | -
Creatinine iminohydrolase | creatinine + Water + proton <=> N-Methylhydantoin + Ammonium | cytosol | - | EC32303_RS07055 or WP_001176295.1 | -
L-Erythro-4-Hydroxyglutamate:2-Oxoglutarate Aminotransferase | 2-Oxoglutarate + erythro-4-hydroxy-L-glutamate(1-) => 4-hydroxy-2-oxoglutarate(2-) + L-glutamate | cytosol | 2.6.1.1 | EC32303_RS16490 or WP_000462687.1 | -
2-dehydro-3-deoxy-phosphogluconate aldolase | 4-hydroxy-2-oxoglutarate(2-) <=> glyoxylate + Pyruvate | cytosol | 4.1.2.14 | (EC32303_RS14920 and EC32303_RS14920) or EC32303_RS14920 | -
gamma-glutamyl-gamma aminobutyric acid dehydrogenase | gamma-glutamyl-gamma-butyraldehyde + Water + Nicotinamide adenine dinucleotide phosphate <=> gamma-glutamyl-gamma aminobutyric acid + 2 proton + Nicotinamide adenine dinucleotide phosphate - reduced | cytosol | 1.2.1.- | EC32303_RS07175 or (WP_000799956.1 or EC32303_RS18520) | -
Gamma-glutamyl-gamma aminobutyric acid dehydrogenase, NAD | gamma-glutamyl-gamma-butyraldehyde + Water + Nicotinamide adenine dinucleotide <=> gamma-glutamyl-gamma aminobutyric acid + 2 proton + Nicotinamide adenine dinucleotide - reduced | cytosol | 1.2.1.- | EC32303_RS07175 or (WP_000799956.1 or EC32303_RS18520) | -
methylthioadenosine nucleosidase | 5-Methylthioadenosine + Water => 5-Methylthio-D-ribose + Adenine | cytosol | 3.2.2.16 | EC32303_RS01655 and EC32303_RS01655 | -
L-ProlineNADP+ 5-oxidoreductase | Nicotinamide adenine dinucleotide phosphate + L-proline <=> 1-Pyrroline-5-carboxylate + 2 proton + Nicotinamide adenine dinucleotide phosphate - reduced | cytosol | 1.5.1.2 | WP_001295331.1 or EC32303_RS20425 | -
L-ProlineNAD+ 5-Oxidoreductase | Nicotinamide adenine dinucleotide + L-proline => 1-Pyrroline-5-carboxylate + 2 proton + Nicotinamide adenine dinucleotide - reduced | cytosol | 1.5.1.2, 1.5.99.8 | WP_001295331.1 or EC32303_RS20425 | -
Proline Dehydrogenase | Flavin adenine dinucleotide oxidized + L-proline => 1-Pyrroline-5-carboxylate + Flavin adenine dinucleotide reduced + proton | cytosol | 1.5.-.-, 1.5.99.8 | EC32303_RS05840 | -
Proline dehydrogenase (trans-4-Hydroxy-L-proline) | trans-4-hydroxy-L-proline + Flavin adenine dinucleotide oxidized <=> L-1-Pyrroline-3-hydroxy-5-carboxylate + Flavin adenine dinucleotide reduced + proton | cytosol | 1.5.99.8 | EC32303_RS05840 | -
Glutathionylspermidine amidase | Glutathionylspermidine + Water => Reduced glutathione + Spermidine | cytosol | 3.5.1.78 | EC32303_RS00500 | -
Glutathionylspermidine synthetase | ATP + Reduced glutathione + Spermidine => ADP + Glutathionylspermidine + proton + hydrogenphosphate | cytosol | 6.3.1.8 | EC32303_RS00500 | -
Spermidine acetyltransferase | Acetyl-CoA + Spermidine => N(1)-acetylspermidinium(2+) + Coenzyme A + proton | cytosol | 2.3.1.57 | EC32303_RS13615 or WP_001138581.1 | -
Spermidine acetyltransferase (N8) | Acetyl-CoA + Spermidine => Coenzyme A + proton + N(8)-acetylspermidinium(2+) | cytosol | 2.3.1.57, 2.6.1.29 | WP_001138581.1 or EC32303_RS13615 | -

Genes: EC32303_RS20560, WP_001301240.1, EC32303_RS02400, WP_001295507.1, EC32303_RS12310, EC32303_RS11560, WP_000087280.1, WP_000098614.1, EC32303_RS00160, WP_001286597.1, EC32303_RS08050, 869691.4.2252_7.peg, EC32303_RS09875, EC32303_RS00170, WP_000105566.1, WP_000912724.1, EC32303_RS21815, EC32303_RS21810, EC32303_RS01990, EC32303_RS22495, WP_000130189.1, EC32303_RS09365, EC32303_RS11555, EC32303_RS12250, WP_001003697.1, EC32303_RS01345, EC32303_RS00175, WP_000978651.1, WP_001300904.1, EC32303_RS11075, EC32303_RS04200, WP_000989408.1, EC32303_RS14420, EC32303_RS02340, WP_000855388.1, EC32303_RS21060, EC32303_RS07055, WP_001176295.1, EC32303_RS14920, EC32303_RS16490, WP_000462687.1, EC32303_RS02105, EC32303_RS07175, WP_000799956.1, EC32303_RS18520, 869691.4.4459.peg, EC32303_RS00500, WP_000096011.1, EC32303_RS01655, 869691.4.2253.peg, WP_001295331.1, EC32303_RS20425, EC32303_RS05840, EC32303_RS12210, WP_001295694.1, WP_001301395.1, EC32303_RS00885, EC32303_RS14410, WP_000994973.1, WP_000368506.1, EC32303_RS14405, EC32303_RS14415, EC32303_RS14425, EC32303_RS13615, WP_001138581.1